A KEGG organism pathway
Organism: Aquimarina sp. ERC-38 (Prokaryotes > Bacteria > Bacteroidota > Aquimarina)
Genes are placed on KEGG's reference pathway by orthology. The organism may not use every step.

## Genes
- NBT05_07390: alpha-L-fucosidase [K01206; EC 3.2.1.51]
- NBT05_07135: formylglycine-generating enzyme family protein [K13444; EC 1.8.3.7]

Name of this pathway: Lysosome - Aquimarina sp. ERC-38
KEGG pathway aqe04142
Class: Cellular Processes > Transport and catabolism
